Inorganic Ion Transport and Metabolism in Bacillus flexus KLBMP 4941
Subsystem of EMBL GEMs Bacillus flexus KLBMP 4941, a genome-scale metabolic model of Bacillus flexus KLBMP 4941. It holds 20 reactions and 5 genes.
The model file names no subsystems; reactions are grouped by the subsystem or pathway that their identifiers have in BiGG, VMH, KEGG or MetaCyc, so a group may be only a fragment of its pathway.

1. Chloride transport out via proton antiport (2:1) (periplasm)
   H+ [cytosol] + 2 Chloride [periplasm] -> 2 Chloride [cytosol] + H+ [periplasm]

2. Copper transport in via permease (no H+)
   Cu2+ [periplasm] -> Cu2+ [cytosol]
   Genes: zupT

3. FMNH2-dependent monooxygenase (methanesulfonate), EC 1.14.14.5
   Reduced FMN + Methanesulfonate + O2 -> Formaldehyde + FMN + H+ + H2O + Sulfite  (cytosol)

4. Potassium transport out via proton antiport (periplasm)
   Potassium [cytosol] + H+ [periplasm] -> H+ [cytosol] + Potassium [periplasm]
   Genes: WP_078989522.1

5. Magnesium (Mg+2) ABC transporter (ubtake, periplasm), EC 3.6.3.2
   ATP [cytosol] + H2O [cytosol] + Magnesium [periplasm] -> ADP [cytosol] + H+ [cytosol] + Magnesium [cytosol] + Phosphate [cytosol]
   Genes: LZP85_RS17370

6. Sodium transport out via proton antiport (cytoplasm to periplasm)
   Sodium [cytosol] + H+ [periplasm] -> H+ [cytosol] + Sodium [periplasm]
   Genes: WP_078989522.1

7. Ammonia reversible transport (periplasm)
   Ammonium [periplasm] <-> Ammonium [cytosol]
   Genes: none (spontaneous)

8. Nickle (Ni+2) transport out via proton antiport (periplasm)
   Nickel [cytosol] + H+ [periplasm] -> H+ [cytosol] + Nickel [periplasm]
   Genes: WP_078989649.1

9. Nitrite transport in via proton symport, reversible (periplasm)
   H+ [periplasm] + Nitrite [periplasm] <-> H+ [cytosol] + Nitrite [cytosol]
   Genes: WP_078990161.1

10. Sulfate transport in via proton symport (periplasm to cytoplasm)
   H+ [periplasm] + Sulfate [periplasm] -> H+ [cytosol] + Sulfate [cytosol]

11. Cadmium (Cd+2) transport out via proton antiport (periplasm)
   Cadmium [cytosol] + H+ [periplasm] -> H+ [cytosol] + Cadmium [periplasm]
   Genes: WP_078989649.1

12. Cadmium (+2) transport in via permease (no H+)
   Cadmium [periplasm] -> Cadmium [cytosol]
   Genes: zupT

13. Cobalt (Co+2) transport out via proton antiport (periplasm)
   Co2+ [cytosol] + H+ [periplasm] -> H+ [cytosol] + Co2+ [periplasm]
   Genes: WP_078989649.1

14. Cobalt transport in via permease (no H+)
   Co2+ [periplasm] -> Co2+ [cytosol]
   Genes: zupT

15. Iron (Fe+2) transport out via proton antiport (periplasm)
   Fe2+ [cytosol] + H+ [periplasm] -> H+ [cytosol] + Fe2+ [periplasm]
   Genes: WP_078989649.1

16. Iron (+2) transport in via permease (no H+)
   Fe2+ [periplasm] -> Fe2+ [cytosol]
   Genes: zupT

17. Manganese (Mn+2) transport out via proton antiport (periplasm)
   Mn2+ [cytosol] + H+ [periplasm] -> H+ [cytosol] + Mn2+ [periplasm]
   Genes: WP_078989649.1

18. Manganese transport in via permease (no H+)
   Mn2+ [periplasm] -> Mn2+ [cytosol]
   Genes: zupT

19. Zinc (Zn+2) transport out via proton antiport (periplasm)
   Zinc [cytosol] + H+ [periplasm] -> H+ [cytosol] + Zinc [periplasm]
   Genes: WP_078989649.1

20. Zinc transport in via permease (no H+)
   Zinc [periplasm] -> Zinc [cytosol]
   Genes: zupT